A KEGG organism pathway
Organism: Burkholderia cenocepacia J2315 (Prokaryotes > Bacteria > Betaproteobacteria > Burkholderia)
Genes are placed on KEGG's reference pathway by orthology. The organism may not use every step.

Reactions:
L-Selenocysteine => L-Alanine + Hydrogen selenide. L-Selenocysteine + Reduced acceptor <=> Hydrogen selenide + L-Alanine + Acceptor (R03599, EC 4.4.1.16). Catalysed by cysteine desulfurase / selenocysteine lyase: BCAM0543.
Hydrogen selenide => Selenophosphoric acid. ATP + Hydrogen selenide + H2O <=> AMP + Selenophosphoric acid + Orthophosphate (R03595, EC 2.7.9.3). Catalysed by selenide, water dikinase: selD (BCAM2558).
L-Seryl-tRNA(Sec) + Selenophosphoric acid => L-Selenocysteinyl-tRNA(Sec). L-Seryl-tRNA(Sec) + Selenophosphoric acid <=> L-Selenocysteinyl-tRNA(Sec) + Orthophosphate (R08219, EC 2.9.1.1). Catalysed by L-seryl-tRNA(Ser) seleniumtransferase: selA (BCAM1022).
Selenate => Adenylyl selenate. ATP + Selenate <=> Diphosphate + Adenylyl selenate (R04929, EC 2.7.7.4). Catalysed by bifunctional enzyme CysN/CysC: cysNC (BCAL2260); sulfate adenylyltransferase subunit 1: cysN (BCAL2681); sulfate adenylyltransferase subunit 2: cysD2 (BCAL2259), cysD1 (BCAL2682).
L-Selenocystathionine => Selenohomocysteine. L-Selenocystathionine + H2O <=> Selenohomocysteine + Ammonia + Pyruvate (R04941, EC 4.4.1.13). Catalysed by cysteine-S-conjugate beta-lyase: BCAL1853, metC (BCAM0463).
Selenohomocysteine => L-Selenomethionine. Selenohomocysteine + 5-Methyltetrahydropteroyltri-L-glutamate <=> L-Selenomethionine + Tetrahydropteroyltri-L-glutamate (R09365, EC 2.1.1.13, 2.1.1.14). Catalysed by 5-methyltetrahydrofolate--homocysteine methyltransferase: metH1 (BCAL0681), metH2 (BCAL0682); 5-methyltetrahydropteroyltriglutamate--homocysteine methyltransferase: metE (BCAM2484).
L-Selenomethionine => Selenomethionyl-tRNA(Met). ATP + L-Selenomethionine + tRNA(Met) <=> AMP + Diphosphate + Selenomethionyl-tRNA(Met) (R04773, EC 6.1.1.10). Catalysed by methionyl-tRNA synthetase: metG (BCAL2646), BCAS0045.
Selenite => Hydrogen selenide. Hydrogen selenide + 3 NADP+ + 3 H2O <=> Selenite + 3 NADPH + 5 H+ (R03596, EC 1.8.1.9). Catalysed by thioredoxin reductase (NADPH): trxB (BCAL3035).
Methylselenic acid => Methaneselenol. 2 NADPH + 2 H+ + Methylselenic acid <=> 2 NADP+ + 2 H2O + Methaneselenol (R09372, EC 1.8.1.9). Catalysed by thioredoxin reductase (NADPH): trxB.

This pathway is Selenocompound metabolism - Burkholderia cenocepacia J2315.
KEGG pathway bcj00450
Class: Metabolism > Metabolism of other amino acids
